Cardiolipin Biosynthesis CL(14:0/20:5(5Z,8Z,11Z,14Z,17Z)/20:5(5Z,8Z,11Z,14Z,17Z)/18:0) (SMP0202378)

Organism: Homo sapiens
Category: Metabolic

Reactions among these elements:
1. Dihydroxyacetone phosphate + NADH => Glycerol 3-phosphate + NAD; catalysed by Glycerol-3-phosphate dehydrogenase [NAD(+)], cytoplasmic (GPD1)
2. CDP-DG(14:0/20:5(5Z,8Z,11Z,14Z,17Z)) + Glycerol 3-phosphate => PGP(14:0/20:5(5Z,8Z,11Z,14Z,17Z)) + Cytidine monophosphate; catalysed by CDP-diacylglycerol--glycerol-3-phosphate 3-phosphatidyltransferase, mitochondrial
3. Tetradecanoyl-CoA  + Glycerol 3-phosphate => Coenzyme A + LysoPA(14:0/0:0); catalysed by Glycerol-3-phosphate acyltransferase (GPAM), glycerol-3-phosphate acyltransferase
4. LysoPA(14:0/0:0) + Eicosapentaenoyl-CoA => Coenzyme A + PA(14:0/20:5(5Z,8Z,11Z,14Z,17Z)); catalysed by 1-Acyl-sn-glycerol-3-phosphate acyltransferase epsilon

Proteins:
Glycerol-3-phosphate dehydrogenase [NAD(+)], cytoplasmic (GPD1, P21695); 1-Acyl-sn-glycerol-3-phosphate acyltransferase epsilon (AGPAT5, Q9NUQ2); Phosphatidate cytidylyltransferase 2 (CDS2, O95674); CDP-diacylglycerol--glycerol-3-phosphate 3-phosphatidyltransferase, mitochondrial (PGS1, Q32NB8); Phosphatidylglycerophosphatase and protein-tyrosine phosphatase 1 (PTPMT1, Q8WUK0); Cardiolipin synthase (CRLS1, Q9UJA2); Glycerol-3-phosphate acyltransferase

Genes in the diagram:
GPAM

Metabolites:
CDP-DG(14:0/20:5(5Z,8Z,11Z,14Z,17Z)); Coenzyme A; Cytidine monophosphate; Cytidine triphosphate; Dihydroxyacetone phosphate; Eicosapentaenoyl-CoA; Glycerol 3-phosphate; Hydrogen Ion; LysoPA(14:0/0:0); NAD; NADH; PA(14:0/20:5(5Z,8Z,11Z,14Z,17Z)); PG(16:0/16:0); PGP(14:0/20:5(5Z,8Z,11Z,14Z,17Z)); Phosphate; Pyrophosphate; Tetradecanoyl-CoA ; Water

Summary:
Cardiolipin (CL) is an important component of the inner mitochondrial membrane where it constitutes about 20% of the total lipid composition. It is essential for the optimal function of numerous enzymes that are involved in mitochondrial energy metabolism (Wikipedia). Cardiolipin biosynthesis occurs mainly in the mitochondria, but there also exists an alternative synthesis route for CDP-diacylglycerol that takes place in the endoplasmic reticulum. This second route may supplement this pathway. All membrane-localized enzymes are coloured dark green in the image. First, dihydroxyacetone phosphate (or glycerone phosphate) from glycolysis is used by the cytosolic enzyme glycerol-3-phosphate dehydrogenase [NAD(+)] to synthesize sn-glycerol 3-phosphate. Second, the mitochondrial outer membrane enzyme glycerol-3-phosphate acyltransferase esterifies an acyl-group to the sn-1 position of sn-glycerol 3-phosphate to form 1-acyl-sn-glycerol 3-phosphate (lysophosphatidic acid or LPA). Third, the enzyme 1-acyl-sn-glycerol-3-phosphate acyltransferase converts LPA into phosphatidic acid (PA or 1,2-diacyl-sn-glycerol 3-phosphate) by esterifying an acyl-group to the sn-2 position of the glycerol backbone. PA is then transferred to the inner mitochondrial membrane to continue cardiolipin synthesis. Fourth, magnesium-dependent phosphatidate cytidylyltransferase catalyzes the conversion of PA into CDP-diacylglycerol. Fifth, CDP-diacylglycerol--glycerol-3-phosphate 3-phosphatidyltransferase synthesizes phosphatidylglycerophosphate (PGP). Sixth, phosphatidylglycerophosphatase and protein-tyrosine phosphatase dephosphorylates PGP to form phosphatidylglycerol (PG). Last, cardiolipin synthase catalyzes the synthesis of cardiolipin by transferring a phosphatidyl group from a second CDP-diacylglycerol to PG. It requires a divalent metal cation cofactor.

References:
PMID 16678169, PMID 21173190, PMID 22409430, PMID 18238778, PMID 24549054, PMID 7772607, PMID 14702039, PMID 17974005